terpenoid backbone biosynthesis, MEP/DOXP pathway in an organism or community that the file does not name
Subsystem of Model Exported from COBRA Toolbox (emilpaulitz/PCM), a genome-scale metabolic model of an organism or community that the file does not name. It holds 6 reactions and 14 genes.

1. 1-deoxy-D-xylulose-5-phosphate_isomeroreductase (DXPRI_h), EC 1.1.1.267
   Nicotinamide adenine dinucleotide phosphate + 2-C-Methyl-D-erythritol_4-phosphate <-> Nicotinamide adenine dinucleotide phosphate - reduced + H+, proton + 1-Deoxy-D-xylulose_5-phosphate  (chloroplast)
   Genes: LOC113355796 or lcl_NC_039360.1_prot_XP_026454531.1_1291

2. 1-deoxy-D-xylulose-5-phosphate_synthase (DXS_h), EC 2.2.1.7
   Pyruvate + H+, proton + Glyceraldehyde 3-phosphate -> CO2, carbon dioxide + 1-Deoxy-D-xylulose_5-phosphate  (chloroplast)
   Genes: LOC113289417 or LOC113297152 or lcl_NC_039359.1_prot_XP_026450069.1_6403 or lcl_NC_039367.1_prot_XP_026421823.1_2722

3. 2-C-methyl-D-erythritol 4-phosphate cytidylyltransferase (MEPCT_h), EC 2.7.7.60
   Cytidine triphosphate + H+, proton + 2-C-Methyl-D-erythritol_4-phosphate <-> Diphosphate, Pyrophosphate + 4-Cytidine_5-diphospho-2-C-methyl-D-erythritol  (chloroplast)
   Genes: LOC113347268

4. CDP-ME_kinase (CDPMEK_h), EC 2.7.1.148
   Adenosine 5-triphosphate + 4-Cytidine_5-diphospho-2-C-methyl-D-erythritol -> Adenosine 5-diphosphate + H+, proton + 2-Phospho-4-cytidine_5-diphospho-2-C-methyl-D-erythritol  (chloroplast)
   Genes: LOC113307890

5. (E)-4-hydroxy-3-methylbut-2-enyl-diphosphate synthase (HMEPS_h), EC 1.17.7.1
   H+, proton + 2 Reduced ferredoxin + 2-C-Methyl-D-erythritol 2 4-cyclodiphosphate -> H2O, water + 2 Oxidized ferredoxin + [PR0101] 1-Hydroxy-2-methyl-2-butenyl_4-diphosphate  (chloroplast)
   Genes: LOC113309593 or LOC113321708 or lcl_NC_039366.1_prot_XP_026413829.1_1268 or lcl_NC_039368.1_prot_XP_026425397.1_2621

6. dimethylallyltranstransferase_d0 (DMAT_h), EC 2.5.1.1
   [PR0101] Isopentenyl_diphosphate + Dimethylallyl_diphosphate -> Diphosphate, Pyrophosphate + Geranyl_diphosphate  (chloroplast)
   Genes: LOC113289300 or LOC113296315

Genes: LOC113289417, LOC113297152, lcl_NC_039359.1_prot_XP_026450069.1_6403, lcl_NC_039367.1_prot_XP_026421823.1_2722, LOC113355796, lcl_NC_039360.1_prot_XP_026454531.1_1291, LOC113347268, LOC113307890, LOC113309593, LOC113321708, lcl_NC_039366.1_prot_XP_026413829.1_1268, lcl_NC_039368.1_prot_XP_026425397.1_2621, LOC113289300, LOC113296315